One subsystem of Gut microbiome atlas model msp_0381, a genome-scale metabolic model of Alistipes senegalensis (metagenomic species pangenome msp_0381): 3 reactions.
The model file names no subsystems; reactions are grouped by the subsystem or pathway that their identifiers have in BiGG, VMH, KEGG or MetaCyc, so a group may be only a fragment of its pathway.

1. L-Alanine racemase, EC 5.1.1.1
   L-Alanine <-> D-Alanine  (cytosol)

2. D-Alanine:2-oxoglutarate aminotransferase, EC 2.6.1.21
   2-Oxoglutarate + D-Alanine <-> Pyruvate + D-Glutamate  (cytosol)

3. D-AlanineD-Alanine ligase (ADP-forming), EC 6.3.2.4
   ATP + 2 D-Alanine -> ADP + Phosphate + H+ + Ala-Ala  (cytosol)

Subsystem: D-Alanine metabolism